creinhardtii (AuReMe/aureme_docker): Fatty acid metabolism
Organism: Chlamydomonas reinhardtii
46 reactions and 25 genes.

reaction | equation | compartment | EC | gene rule | PMID
long-chain-fatty-acid-[acyl-carrier-protein] ligase (18:1(9Z)) | ATP + octadecenoate (18:1(9Z)) + acyl carrier protein -> AMP + Diphosphate + cis-octadec-9-enoyl-[acyl-carrier protein] ((9Z)-n-C18:1) + H+ | chloroplast | - | Cre13.g577100.t1.2 and Cre06.g299800.t1.2 | -
long-chain-fatty-acid-[acyl-carrier-protein] ligase (14:0) | ATP + tetradecanoate (n-C14:0) + acyl carrier protein -> AMP + Diphosphate + Myristoyl-ACP (n-C14:0ACP) + H+ | chloroplast | 6.2.1.20 | Cre13.g577100.t1.2 and Cre06.g299800.t1.2 | -
long-chain-fatty-acid-[acyl-carrier-protein] ligase (16:0) | ATP + Hexadecanoate (n-C16:0) + acyl carrier protein -> AMP + Diphosphate + Palmitoyl-ACP (n-C16:0ACP) + H+ | chloroplast | 6.2.1.20 | Cre13.g577100.t1.2 and Cre06.g299800.t1.2 | -
long-chain-fatty-acid-[acyl-carrier-protein] ligase (16:1(9Z)) | ATP + Hexadecenoate (16:1(9Z)) + acyl carrier protein -> AMP + Diphosphate + cis-hexadec-9-enoyl-[acyl-carrier protein] ((9Z)-n-C16:1) + H+ | chloroplast | - | Cre13.g577100.t1.2 and Cre06.g299800.t1.2 | -
long-chain-fatty-acid-[acyl-carrier-protein] ligase (18:1(11Z)) | ATP + octadecenoate (18:1(11Z)) + acyl carrier protein -> AMP + Diphosphate + cis-octadec-11-enoyl-[acyl-carrier protein] ((11Z)-n-C18:1) + H+ | chloroplast | - | Cre13.g577100.t1.2 and Cre06.g299800.t1.2 | -
long-chain-fatty-acid-[acyl-carrier-protein] ligase (18:0) | ATP + octadecanoate (n-C18:0) + acyl carrier protein -> AMP + Diphosphate + Octadecanoyl-ACP (n-C18:0ACP) + H+ | chloroplast | 6.2.1.20 | Cre13.g577100.t1.2 and Cre06.g299800.t1.2 | -
Palmitoyl-CoA:oxygen 2-oxidoreductase | Palmitoyl-CoA (n-C16:0CoA) + FAD -> trans-Hexadec-2-enoyl-CoA + FADH2 | glyoxysome | - | Cre16.g687350.t1.2 or Cre16.g689050.t1.1 or Cre16.g695100.t1.1 or (Cre05.g232002.t1.1 or Cre05.g232002.t2.1) or Cre11.g467350.t1.2 or Cre16.g675850.t1.2 | -
(S)-3-Hydroxyhexadecanoyl-CoA hydro-lyase | trans-Hexadec-2-enoyl-CoA + H2O <-> (S)-3-Hydroxyhexadecanoyl-CoA | glyoxysome | 4.2.1.17, 4.2.1.74 | Cre06.g308100.t1.2 | -
(S)-3-Hydroxyhexadecanoyl-CoA:NAD oxidoreductase | (S)-3-Hydroxyhexadecanoyl-CoA + NAD+ <-> 3-Oxohexadecanoyl-CoA + NADH + H+ | glyoxysome | 1.1.1.211, 1.1.1.35 | Cre16.g695050.t1.2 or Cre06.g308100.t1.2 | -
myristoyl-CoA:acetylCoA C-myristoyltransferase | CoA + 3-Oxohexadecanoyl-CoA <-> Tetradecanoyl-CoA (n-C14:0CoA) + Acetyl-CoA | glyoxysome | - | Cre17.g723650.t1.2 | -
Acetyl-CoA:acetyl-CoA C-acetyltransferase | CoA + Acetoacetyl-CoA <-> 2 Acetyl-CoA | glyoxysome | - | Cre02.g146050.t1.2 | -
butanoyl-CoA:acetyl-CoA C-butanoyltransferase | CoA + 3-Oxohexanoyl-CoA <-> Acetyl-CoA + Butanoyl-CoA | glyoxysome | 2.3.1.16, 2.3.1.9 | Cre17.g723650.t1.2 or Cre02.g146050.t1.2 | -
Hexanoyl-CoA:acetyl-CoA C-acyltransferase | CoA + 3-Oxooctanoyl-CoA <-> Hexanoyl-CoA (n-C6:0CoA) + Acetyl-CoA | glyoxysome | 2.3.1.9 | Cre17.g723650.t1.2 | -
Octanoyl-CoA:acetyl-CoA C-acyltransferase | CoA + 3-Oxodecanoyl-CoA <-> Octanoyl-CoA (n-C8:0CoA) + Acetyl-CoA | glyoxysome | - | Cre17.g723650.t1.2 | -
Decanoyl-CoA:acetyl-CoA C-acyltransferase | CoA + 3-Oxododecanoyl-CoA <-> Decanoyl-CoA (n-C10:0CoA) + Acetyl-CoA | glyoxysome | - | Cre17.g723650.t1.2 | -
Lauroyl-CoA:acetyl-CoA C-acyltransferase | CoA + 3-Oxotetradecanoyl-CoA <-> Dodecanoyl-CoA (n-C12:0CoA) + Acetyl-CoA | glyoxysome | - | Cre17.g723650.t1.2 | -
Lauroyl-CoA:(acceptor) 2,3-oxidoreductase | Dodecanoyl-CoA (n-C12:0CoA) + FAD -> trans-Dodec-2-enoyl-CoA + FADH2 | glyoxysome | - | Cre16.g687350.t1.2 or Cre16.g689050.t1.1 or Cre16.g695100.t1.1 or (Cre05.g232002.t1.1 or Cre05.g232002.t2.1) or Cre11.g467350.t1.2 or Cre16.g675850.t1.2 | -
(S)-3-Hydroxydodecanoyl-CoA hydro-lyase | trans-Dodec-2-enoyl-CoA + H2O <-> (S)-3-Hydroxydodecanoyl-CoA | glyoxysome | 4.2.1.17, 4.2.1.74 | Cre06.g308100.t1.2 | -
(S)-3-hydroxydodecanoyl-CoA:NAD oxidoreductase | (S)-3-Hydroxydodecanoyl-CoA + NAD+ <-> 3-Oxododecanoyl-CoA + NADH + H+ | glyoxysome | 1.1.1.211, 1.1.1.35 | Cre16.g695050.t1.2 or Cre06.g308100.t1.2 | -
Decanoyl-CoA:(acceptor) 2,3-oxidoreductase | Decanoyl-CoA (n-C10:0CoA) + FAD -> trans-Dec-2-enoyl-CoA + FADH2 | glyoxysome | - | Cre16.g687350.t1.2 or Cre16.g689050.t1.1 or Cre16.g695100.t1.1 or (Cre05.g232002.t1.1 or Cre05.g232002.t2.1) or Cre11.g467350.t1.2 or Cre16.g675850.t1.2 | -
(S)-Hydroxydecanoyl-CoA hydro-lyase | trans-Dec-2-enoyl-CoA + H2O <-> (S)-3-Hydroxydecanoyl-CoA | glyoxysome | 4.2.1.17, 4.2.1.74 | Cre06.g308100.t1.2 | -
(S)-hydroxydecanoyl-CoA:NAD oxidoreductase | (S)-3-Hydroxydecanoyl-CoA + NAD+ <-> 3-Oxodecanoyl-CoA + NADH + H+ | glyoxysome | 1.1.1.211, 1.1.1.35 | Cre16.g695050.t1.2 or Cre06.g308100.t1.2 | -
Octanoyl-CoA:oxygen 2-oxidoreductase | Octanoyl-CoA (n-C8:0CoA) + FAD -> trans-Oct-2-enoyl-CoA + FADH2 | glyoxysome | - | Cre16.g687350.t1.2 or Cre16.g689050.t1.1 or Cre16.g695100.t1.1 or (Cre05.g232002.t1.1 or Cre05.g232002.t2.1) or Cre11.g467350.t1.2 or Cre16.g675850.t1.2 | -
(S)-Hydroxyoctanoyl-CoA hydro-lyase | trans-Oct-2-enoyl-CoA + H2O <-> (S)-3-Hydroxyoctanoyl-CoA | glyoxysome | 4.2.1.17, 4.2.1.74 | Cre06.g308100.t1.2 | -
(S)-hydroxyoctanoyl-CoA:NAD oxidoreductase | (S)-3-Hydroxyoctanoyl-CoA + NAD+ <-> 3-Oxooctanoyl-CoA + NADH + H+ | glyoxysome | 1.1.1.211, 1.1.1.35 | Cre16.g695050.t1.2 or Cre06.g308100.t1.2 | -
Hexanoyl-CoA:(acceptor) 2,3-oxidoreductase | Hexanoyl-CoA (n-C6:0CoA) + FAD -> trans-Hex-2-enoyl-CoA + FADH2 | glyoxysome | - | Cre16.g687350.t1.2 or Cre16.g689050.t1.1 or Cre16.g695100.t1.1 or (Cre05.g232002.t1.1 or Cre05.g232002.t2.1) or Cre11.g467350.t1.2 or Cre16.g675850.t1.2 | -
(S)-Hydroxyhexanoyl-CoA hydro-lyase | trans-Hex-2-enoyl-CoA + H2O <-> (S)-3-Hydroxyhexanoyl-CoA | glyoxysome | 4.2.1.17, 4.2.1.74 | Cre06.g308100.t1.2 | -
(S)-hydroxyhexanoyl-CoA:NAD oxidoreductase | (S)-3-Hydroxyhexanoyl-CoA + NAD+ <-> 3-Oxohexanoyl-CoA + NADH + H+ | glyoxysome | 1.1.1.211, 1.1.1.35 | Cre16.g695050.t1.2 or Cre06.g308100.t1.2 | -
Butanoyl-CoA:oxygen 2-oxidoreductase | Butanoyl-CoA + FAD -> FADH2 + Crotonoyl-CoA | glyoxysome | - | Cre16.g687350.t1.2 or Cre16.g689050.t1.1 or Cre16.g695100.t1.1 or (Cre05.g232002.t1.1 or Cre05.g232002.t2.1) or Cre11.g467350.t1.2 or Cre16.g675850.t1.2 | -
(S)-3-Hydroxybutanoyl-CoA hydro-lyase | Crotonoyl-CoA + H2O <-> (S)-3-Hydroxybutanoyl-CoA | glyoxysome | 4.2.1.150, 4.2.1.17, 4.2.1.55 | Cre06.g308100.t1.2 | -
(S)-3-Hydroxybutanoyl-CoA:NAD oxidoreductase | (S)-3-Hydroxybutanoyl-CoA + NAD+ <-> Acetoacetyl-CoA + NADH + H+ | glyoxysome | 1.1.1.35 | Cre16.g695050.t1.2 or Cre06.g308100.t1.2 | -
Tetradecanoyl-CoA:(acceptor) 2,3-oxidoreductase | Tetradecanoyl-CoA (n-C14:0CoA) + FAD -> trans-Tetradec-2-enoyl-CoA + FADH2 | glyoxysome | - | Cre16.g687350.t1.2 or Cre16.g689050.t1.1 or Cre16.g695100.t1.1 or (Cre05.g232002.t1.1 or Cre05.g232002.t2.1) or Cre11.g467350.t1.2 or Cre16.g675850.t1.2 | -
(S)-3-Hydroxytetradecanoyl-CoA hydro-lyase | trans-Tetradec-2-enoyl-CoA + H2O <-> (S)-3-Hydroxytetradecanoyl-CoA | glyoxysome | 4.2.1.17, 4.2.1.74 | Cre06.g308100.t1.2 | -
(S)-3-Hydroxytetradecanoyl-CoA:NAD oxidoreductase | (S)-3-Hydroxytetradecanoyl-CoA + NAD+ <-> 3-Oxotetradecanoyl-CoA + NADH + H+ | glyoxysome | 1.1.1.211, 1.1.1.35 | Cre16.g695050.t1.2 or Cre06.g308100.t1.2 | -
Coniferonic acid:CoA ligase (AMP-forming) | ATP + coniferonic acid (18:4(5Z,9Z,12Z,15Z)) + CoA -> AMP + coniferonyl-coa + Diphosphate + H+ | cytosol | - | Cre12.g507400.t1.2 or (Cre13.g566650.t1.2 or Cre13.g566650.t2.1) or Cre03.g182050.t1.2 or Cre03.g211745.t1.1 or Cre13.g586000.t1.2 or Cre12.g500715.t1.2 | -
Palmitate:CoA ligase (AMP-forming) | ATP + Hexadecanoate (n-C16:0) + CoA -> AMP + Palmitoyl-CoA (n-C16:0CoA) + Diphosphate | cytosol | 6.2.1.3 | Cre12.g507400.t1.2 or (Cre13.g566650.t1.2 or Cre13.g566650.t2.1) or Cre03.g182050.t1.2 or Cre03.g211745.t1.1 or Cre13.g586000.t1.2 or Cre12.g500715.t1.2 | -
Linoleic acid:CoA ligase (AMP-forming) | ATP + linoleic acid (all cis C18:2) n-6 + CoA -> AMP + linoleic coenzyme A + Diphosphate | cytosol | - | Cre12.g507400.t1.2 or (Cre13.g566650.t1.2 or Cre13.g566650.t2.1) or Cre03.g182050.t1.2 or Cre03.g211745.t1.1 or Cre13.g586000.t1.2 or Cre12.g500715.t1.2 | -
alpha-Linolenic acid:CoA ligase (AMP-forming) | ATP + alpha-Linolenic acid, C18:3, n-3 + CoA -> AMP + alpha-Linolenoyl-CoA + Diphosphate | cytosol | - | Cre12.g507400.t1.2 or (Cre13.g566650.t1.2 or Cre13.g566650.t2.1) or Cre03.g182050.t1.2 or Cre03.g211745.t1.1 or Cre13.g586000.t1.2 or Cre12.g500715.t1.2 | -
gamma-Linolenic acid:CoA ligase (AMP-forming) | ATP + gamma-linolenic acid + CoA -> AMP + gamma-linolenoyl-CoA + Diphosphate | cytosol | - | Cre12.g507400.t1.2 or (Cre13.g566650.t1.2 or Cre13.g566650.t2.1) or Cre03.g182050.t1.2 or Cre03.g211745.t1.1 or Cre13.g586000.t1.2 or Cre12.g500715.t1.2 | -
Pinolenic acid:CoA ligase (AMP-forming) | ATP + pinolenic acid (18:3(5Z,9Z,12Z)) + CoA -> AMP + pinolenyl-coa + Diphosphate | cytosol | - | Cre12.g507400.t1.2 or (Cre13.g566650.t1.2 or Cre13.g566650.t2.1) or Cre03.g182050.t1.2 or Cre03.g211745.t1.1 or Cre13.g586000.t1.2 or Cre12.g500715.t1.2 | -
cytochrome P-450 reductase, chloroplast | Oxidized flavoprotein (cytochrome P-450) + NADPH + H+ <-> Reduced flavoprotein (cytochrome P-450) + NADP+ | chloroplast | 1.6.2.4 | Cre01.g039350.t1.2 | -
fatty acid omega-hydroxylase (12:0) | Dodecanoate (n-C12:0) + Reduced flavoprotein (cytochrome P-450) + O2 -> Oxidized flavoprotein (cytochrome P-450) + omega hydroxy dodecanoate (n-C12:0) + H2O | chloroplast | - | Cre03.g153900.t1.2 and (Cre04.g217945.t1.1 or Cre04.g217945.t2.1 or Cre04.g217945.t3.1) | -
fatty acid omega-hydroxylase (14:0) | tetradecanoate (n-C14:0) + Reduced flavoprotein (cytochrome P-450) + O2 -> Oxidized flavoprotein (cytochrome P-450) + omega hydroxy tetradecanoate (n-C14:0) + H2O | chloroplast | - | Cre03.g153900.t1.2 and (Cre04.g217945.t1.1 or Cre04.g217945.t2.1 or Cre04.g217945.t3.1) | -
fatty acid omega-hydroxylase (16:0) | Hexadecanoate (n-C16:0) + Reduced flavoprotein (cytochrome P-450) + O2 -> Oxidized flavoprotein (cytochrome P-450) + omega hydroxy hexadecanoate (n-C16:0) + H2O | chloroplast | - | Cre03.g153900.t1.2 and (Cre04.g217945.t1.1 or Cre04.g217945.t2.1 or Cre04.g217945.t3.1) | -
fatty acid omega-hydroxylase (18:1(9Z)) | octadecenoate (18:1(9Z)) + Reduced flavoprotein (cytochrome P-450) + O2 -> Oxidized flavoprotein (cytochrome P-450) + omega hydroxy octadecenoate (18:1(9Z)) + H2O | chloroplast | - | Cre03.g153900.t1.2 and (Cre04.g217945.t1.1 or Cre04.g217945.t2.1 or Cre04.g217945.t3.1) | -
fatty acid omega-hydroxylase (18:2(9Z,12Z)) | linoleic acid (all cis C18:2) n-6 + Reduced flavoprotein (cytochrome P-450) + O2 -> Oxidized flavoprotein (cytochrome P-450) + omega hydroxy linoleate (18:2(9Z,12Z)) + H2O | chloroplast | - | Cre03.g153900.t1.2 and (Cre04.g217945.t1.1 or Cre04.g217945.t2.1 or Cre04.g217945.t3.1) | -

Genes: Cre02.g146050.t1.2, Cre17.g723650.t1.2, Cre01.g039350.t1.2, Cre06.g308100.t1.2, Cre16.g695050.t1.2, Cre13.g577100.t1.2, Cre06.g299800.t1.2, Cre16.g687350.t1.2, Cre16.g689050.t1.1, Cre16.g695100.t1.1, Cre05.g232002.t1.1, Cre05.g232002.t2.1, Cre11.g467350.t1.2, Cre16.g675850.t1.2, Cre12.g507400.t1.2, Cre13.g566650.t1.2, Cre13.g566650.t2.1, Cre03.g182050.t1.2, Cre03.g211745.t1.1, Cre13.g586000.t1.2, Cre12.g500715.t1.2, Cre03.g153900.t1.2, Cre04.g217945.t1.1, Cre04.g217945.t2.1, Cre04.g217945.t3.1